A KEGG organism pathway
Organism: Caulobacter sp. FWC26 (Prokaryotes > Bacteria > Alphaproteobacteria > Caulobacter)
Projected from a reference pathway through KEGG orthologs, so not all of it need apply to this organism.
Only part of this genome's gene assignments is listed here.

## Reactions
  L-Selenocysteine => L-Alanine + Hydrogen selenide. L-Selenocysteine + Reduced acceptor <=> Hydrogen selenide + L-Alanine + Acceptor (R03599, EC 4.4.1.16). Catalysed by cysteine desulfurase / selenocysteine lyase: CSW63_12345.
  Selenate => Adenylyl selenate. ATP + Selenate <=> Diphosphate + Adenylyl selenate (R04929, EC 2.7.7.4). Catalysed by bifunctional enzyme CysN/CysC: cysN (CSW63_15395); sulfate adenylyltransferase subunit 2: cysD (CSW63_15390).
  L-Selenocystathionine => Selenohomocysteine. L-Selenocystathionine + H2O <=> Selenohomocysteine + Ammonia + Pyruvate (R04941, EC 4.4.1.13). Catalysed by cysteine-S-conjugate beta-lyase: metC (CSW63_13215), metC (CSW63_14865).
  Selenohomocysteine => L-Selenomethionine. Selenohomocysteine + 5-Methyltetrahydropteroyltri-L-glutamate <=> L-Selenomethionine + Tetrahydropteroyltri-L-glutamate (R09365, EC 2.1.1.13). Catalysed by 5-methyltetrahydrofolate--homocysteine methyltransferase: CSW63_09650, CSW63_09655.
  L-Selenomethionine => Methaneselenol. L-Selenomethionine + H2O <=> Methaneselenol + Ammonia + 2-Oxobutanoate (R04770, EC 4.4.1.11). Catalysed by methionine-gamma-lyase: CSW63_05700.
  L-Selenomethionine => Selenomethionyl-tRNA(Met). ATP + L-Selenomethionine + tRNA(Met) <=> AMP + Diphosphate + Selenomethionyl-tRNA(Met) (R04773, EC 6.1.1.10). Catalysed by methionyl-tRNA synthetase: CSW63_15405.
  Selenite => Hydrogen selenide. Hydrogen selenide + 3 NADP+ + 3 H2O <=> Selenite + 3 NADPH + 5 H+ (R03596, EC 1.8.1.9). Catalysed by thioredoxin reductase (NADPH): trxB (CSW63_07065), CSW63_14685.
  Methylselenic acid => Methaneselenol. 2 NADPH + 2 H+ + Methylselenic acid <=> 2 NADP+ + 2 H2O + Methaneselenol (R09372, EC 1.8.1.9). Catalysed by thioredoxin reductase (NADPH): trxB, CSW63_14685.

This pathway is Selenocompound metabolism - Caulobacter sp. FWC26.
KEGG pathway cauf00450
Class: Metabolism > Metabolism of other amino acids
